# Cardiolipin Biosynthesis CL(a-15:0/22:0/i-22:0/i-24:0) (SMP0339737)

Organism: Mus musculus
Category: Metabolite Pathway / Metabolic

## Summary
Cardiolipin (CL) is an important component of the inner mitochondrial membrane where it constitutes about 20% of the total lipid composition. It is essential for the optimal function of numerous enzymes that are involved in mitochondrial energy metabolism (Wikipedia). Cardiolipin biosynthesis occurs mainly in the mitochondria, but there also exists an alternative synthesis route for CDP-diacylglycerol that takes place in the endoplasmic reticulum. This second route may supplement this pathway. All membrane-localized enzymes are coloured dark green in the image. First, dihydroxyacetone phosphate (or glycerone phosphate) from glycolysis is used by the cytosolic enzyme glycerol-3-phosphate dehydrogenase [NAD(+)] to synthesize sn-glycerol 3-phosphate. Second, the mitochondrial outer membrane enzyme glycerol-3-phosphate acyltransferase esterifies an acyl-group to the sn-1 position of sn-glycerol 3-phosphate to form 1-acyl-sn-glycerol 3-phosphate (lysophosphatidic acid or LPA). Third, the enzyme 1-acyl-sn-glycerol-3-phosphate acyltransferase converts LPA into phosphatidic acid (PA or 1,2-diacyl-sn-glycerol 3-phosphate) by esterifying an acyl-group to the sn-2 position of the glycerol backbone. PA is then transferred to the inner mitochondrial membrane to continue cardiolipin synthesis. Fourth, magnesium-dependent phosphatidate cytidylyltransferase catalyzes the conversion of PA into CDP-diacylglycerol. Fifth, CDP-diacylglycerol--glycerol-3-phosphate 3-phosphatidyltransferase synthesizes phosphatidylglycerophosphate (PGP). Sixth, phosphatidylglycerophosphatase and protein-tyrosine phosphatase dephosphorylates PGP to form phosphatidylglycerol (PG). Last, cardiolipin synthase catalyzes the synthesis of cardiolipin by transferring a phosphatidyl group from a second CDP-diacylglycerol to PG. It requires a divalent metal cation cofactor.

## References
PMID 3027100, PMID 3755721, PMID 3015943, PMID 1721057, PMID 16682971, PMID 16141072